Cardiolipin Biosynthesis CL(16:1(9Z)/20:2(11Z,14Z)/16:1(9Z)/22:6(4Z,7Z,10Z,13Z,16Z,19Z)) (SMP0210621)

Organism: Homo sapiens
Category: Metabolic

Summary
Cardiolipin (CL) is an important component of the inner mitochondrial membrane where it constitutes about 20% of the total lipid composition. It is essential for the optimal function of numerous enzymes that are involved in mitochondrial energy metabolism (Wikipedia). Cardiolipin biosynthesis occurs mainly in the mitochondria, but there also exists an alternative synthesis route for CDP-diacylglycerol that takes place in the endoplasmic reticulum. This second route may supplement this pathway. All membrane-localized enzymes are coloured dark green in the image. First, dihydroxyacetone phosphate (or glycerone phosphate) from glycolysis is used by the cytosolic enzyme glycerol-3-phosphate dehydrogenase [NAD(+)] to synthesize sn-glycerol 3-phosphate. Second, the mitochondrial outer membrane enzyme glycerol-3-phosphate acyltransferase esterifies an acyl-group to the sn-1 position of sn-glycerol 3-phosphate to form 1-acyl-sn-glycerol 3-phosphate (lysophosphatidic acid or LPA). Third, the enzyme 1-acyl-sn-glycerol-3-phosphate acyltransferase converts LPA into phosphatidic acid (PA or 1,2-diacyl-sn-glycerol 3-phosphate) by esterifying an acyl-group to the sn-2 position of the glycerol backbone. PA is then transferred to the inner mitochondrial membrane to continue cardiolipin synthesis. Fourth, magnesium-dependent phosphatidate cytidylyltransferase catalyzes the conversion of PA into CDP-diacylglycerol. Fifth, CDP-diacylglycerol--glycerol-3-phosphate 3-phosphatidyltransferase synthesizes phosphatidylglycerophosphate (PGP). Sixth, phosphatidylglycerophosphatase and protein-tyrosine phosphatase dephosphorylates PGP to form phosphatidylglycerol (PG). Last, cardiolipin synthase catalyzes the synthesis of cardiolipin by transferring a phosphatidyl group from a second CDP-diacylglycerol to PG. It requires a divalent metal cation cofactor.

Reactions among these elements
1. Dihydroxyacetone phosphate + NADH => Glycerol 3-phosphate + NAD; enzyme: Glycerol-3-phosphate dehydrogenase [NAD(+)], cytoplasmic (GPD1)
2. LysoPA(16:1(9Z)/0:0) + Eicosadienoyl-CoA => Coenzyme A + PA(16:1(9Z)/20:2(11Z,14Z)); enzyme: 1-Acyl-sn-glycerol-3-phosphate acyltransferase epsilon

Proteins
Glycerol-3-phosphate dehydrogenase [NAD(+)], cytoplasmic (GPD1, P21695); 1-Acyl-sn-glycerol-3-phosphate acyltransferase epsilon (AGPAT5, Q9NUQ2); Phosphatidate cytidylyltransferase 2 (CDS2, O95674); CDP-diacylglycerol--glycerol-3-phosphate 3-phosphatidyltransferase, mitochondrial (PGS1, Q32NB8); Phosphatidylglycerophosphatase and protein-tyrosine phosphatase 1 (PTPMT1, Q8WUK0); Cardiolipin synthase (CRLS1, Q9UJA2)

Metabolites
CDP-DG(16:1(9Z)/22:6(4Z,7Z,10Z,13Z,16Z,19Z)); Cytidine monophosphate; Cytidine triphosphate; Dihydroxyacetone phosphate; Eicosadienoyl-CoA; Glycerol 3-phosphate; LysoPA(16:1(9Z)/0:0); NAD; NADH; PA(16:1(9Z)/20:2(11Z,14Z)); PG(16:0/16:0)

References
PMID 16678169, PMID 21173190, PMID 22409430, PMID 18238778, PMID 16460752, PMID 24549054, PMID 7772607, PMID 14702039, PMID 17974005